E. coli iJR904 (bioasp/meneco-pp): Arginine and proline metabolism
Organism: an organism or community that the file does not name
37 reactions.
The model file names no subsystems; reactions are grouped by the subsystem or pathway that their identifiers have in BiGG, VMH, KEGG or MetaCyc, so a group may be only a fragment of its pathway.

- N2-Acetyl-L-ornithine + H2O → Acetate + Ornithine in the cytosol. Acetylornithine deacetylase (EC 3.5.1.14, 3.5.1.16), no gene assigned.
- H+ + Ornithine → Putrescine + CO2 in the cytosol. Ornithine Decarboxylase (EC 4.1.1.17), no gene assigned.
- 2-Oxoglutarate + Putrescine → glu-L + 4-Aminobutanal in the cytosol. Putrescine Transaminase (EC 2.6.1.29, 2.6.1.82), no gene assigned.
- 4-Aminobutanal + H2O + NAD+ → 2 H+ + 4-Aminobutanoate + NADH in the cytosol. Aminobutyraldehyde dehydrogenase (EC 1.2.1.-, 1.2.1.19, 1.2.1.3), no gene assigned.
- 4-Aminobutanoate + 2-Oxoglutarate → glu-L + Succinic semialdehyde in the cytosol. 4-aminobutyrate transaminase (EC 2.6.1.19), no gene assigned.
- Acetyl-CoA + glu-L → H+ + N-Acetyl-L-glutamate + CoA in the cytosol. N-acetylglutamate synthase (EC 2.3.1.1), no gene assigned.
- N-Acetyl-L-glutamate + ATP C10H12N5O13P3 → ADP C10H12N5O10P2 + N-Acetyl-L-glutamyl 5-phosphate in the cytosol. Acetylglutamate kinase (EC 2.7.2.8), no gene assigned.
- N-Acetyl-L-glutamate 5-semialdehyde + NADP+ + Phosphate ⇌ H+ + NADPH + N-Acetyl-L-glutamyl 5-phosphate in the cytosol. N-acetyl-g-glutamyl-phosphate reductase (EC 1.2.1.38), no gene assigned.
- N2-Acetyl-L-ornithine + 2-Oxoglutarate ⇌ glu-L + N-Acetyl-L-glutamate 5-semialdehyde in the cytosol. Acetylornithine transaminase (EC 2.6.1.11), no gene assigned.
- N-Acetyl-L-glutamate 5-semialdehyde + H2O → L-Glutamate 5-semialdehyde + Acetate in the cytosol. N-acetylornithine deacetylase, no gene assigned.
- L-Glutamate 5-semialdehyde → H+ + H2O + 1-Pyrroline-5-carboxylate in the cytosol. L-glutamate 5-semialdehyde dehydratase (spontaneous), no gene assigned.
- 1-Pyrroline-5-carboxylate + 2 H+ + NADPH → pro-L + NADP+ in the cytosol. Pyrroline-5-carboxylate reductase (EC 1.5.1.2), no gene assigned.
- FAD + pro-L → H+ + FADH2 + 1-Pyrroline-5-carboxylate in the cytosol. Proline dehydrogenase (EC 1.5.-.-, 1.5.99.8), no gene assigned.
- ATP C10H12N5O13P3 + glu-L → ADP C10H12N5O10P2 + L-Glutamate 5-phosphate in the cytosol. Glutamate 5-kinase (EC 2.7.2.11), no gene assigned.
- 2-keto-4-methylthiobutyrate + glu-L → 2-Oxoglutarate + met-L in the cytosol. 2-keto-4-methylthiobutyrate transamination (EC 2.6.1.5, 2.6.1.57), no gene assigned.
- 2-Oxoglutarate + N2-Succinyl-L-ornithine → glu-L + N2-Succinyl-L-glutamate 5-semialdehyde in the cytosol. Succinylornithine transaminase (EC 2.6.1.81), no gene assigned.
- H2O + NAD+ + N2-Succinyl-L-glutamate 5-semialdehyde → 2 H+ + N2-Succinyl-L-glutamate + NADH in the cytosol. Succinylglutamic semialdehyde dehydrogenase (EC 1.2.1.71), no gene assigned.
- H2O + NAD+ + Succinic semialdehyde → Succinate + 2 H+ + NADH in the cytosol. Succinate-semialdehyde dehydrogenase (NAD) (EC 1.2.1.16, 1.2.1.24), no gene assigned.
- H2O + NADP+ + Succinic semialdehyde → Succinate + 2 H+ + NADPH in the cytosol. Succinate-semialdehyde dehydrogenase (NADP) (EC 1.2.1.16, 1.2.1.79), no gene assigned.
- S-Adenosylmethioninamine + Putrescine → H+ + 5-Methylthioadenosine + Spermidine in the cytosol. Spermidine synthase (EC 2.5.1.16), no gene assigned.
- 5-Methylthioadenosine + H2O → Adenine + 5-Methylthio-D-ribose in the cytosol. Methylthioadenosine nucleosidase (EC 3.2.2.16, 3.2.2.9), no gene assigned.
- 5-Methylthio-D-ribose + ATP C10H12N5O13P3 → ADP C10H12N5O10P2 + H+ + 5-Methylthio-5-deoxy-D-ribose 1-phosphate in the cytosol. 5-methylthioribose kinase (EC 2.7.1.100), no gene assigned.
- ATP C10H12N5O13P3 + Reduced glutathione + Spermidine → ADP C10H12N5O10P2 + H+ + Glutathionylspermidine + Phosphate in the cytosol. Glutathionylspermidine synthetase (EC 6.3.1.8, 6.3.1.9), no gene assigned.
- Glutathionylspermidine + H2O → Reduced glutathione + Spermidine in the cytosol. Glutathionylspermidine amidase (EC 3.5.1.-, 3.5.1.78), no gene assigned.
- Acetyl-CoA + Spermidine → H+ + N8-Acetylspermidine + CoA in the cytosol. Spermidine acetyltransferase (N8) (EC 2.3.1.57, 2.6.1.29), no gene assigned.
- S-Adenosyl-L-methionine + H+ → CO2 + S-Adenosylmethioninamine in the cytosol. Adenosylmethionine decarboxylase (EC 4.1.1.50), no gene assigned.
- H2O + L-Prolinylglycine → pro-L + Glycine in the cytosol. Aminopeptidase (pro-gly), no gene assigned.
- arg-L + H+ → CO2 + Agmatine in the cytosol. Arginine decarboxylase (EC 4.1.1.19), no gene assigned.
- Agmatine + H2O → Urea CH4N2O + Putrescine in the cytosol. Agmatinase (EC 3.5.3.11), no gene assigned.
- arg-L + H+ → Agmatine + CO2 in the periplasm. Arginine decarboxylase (EC 4.1.1.19), no gene assigned.
- asp-L + ATP C10H12N5O13P3 + citr-L → H+ + Diphosphate + N(omega)-(L-Arginino)succinate + AMP C10H12N5O7P in the cytosol. Argininosuccinate synthase (EC 6.3.4.5), no gene assigned.
- arg-L + Succinyl-CoA → N2-Succinyl-L-arginine + H+ + CoA in the cytosol. Arginine succinyltransferase (EC 2.3.1.109), no gene assigned.
- 2 H2O + 2 H+ + N2-Succinyl-L-arginine → N2-Succinyl-L-ornithine + CO2 + 2 Ammonium in the cytosol. Succinylarginine dihydrolase (EC 3.5.3.23), no gene assigned.
- 2 ATP C10H12N5O13P3 + gln-L + H2O + Bicarbonate → 2 ADP C10H12N5O10P2 + 2 H+ + glu-L + Carbamoyl phosphate + Phosphate in the cytosol. Carbamoyl-phosphate synthase (glutamine-hydrolysing) (EC 6.3.5.5), no gene assigned.
- 5-Methylthio-5-deoxy-D-ribulose 1-phosphate → H2O + 2,3-diketo-5-methylthio-1-phosphopentane in the cytosol. 5-Methylthio-5-deoxy-D-ribulose 1-phosphate dehydratase (EC 4.2.1.109), no gene assigned.
- 2,3-diketo-5-methylthio-1-phosphopentane + H2O + O2 → 2 H+ + 2-keto-4-methylthiobutyrate + Phosphate + Formate in the cytosol. 2,3-diketo-5-methylthio-1-phosphopentane degradation reaction, no gene assigned.
- 2,3-diketo-5-methylthio-1-phosphopentane + 3 H2O + 2 NAD+ → 4 H+ + 2-keto-4-methylthiobutyrate + Phosphate + Formate + 2 NADH in the cytosol. 2,3-diketo-5-methylthio-1-phosphopentane degradation reaction, no gene assigned.